Cardiolipin Biosynthesis CL(a-13:0/18:2(9Z,11Z)/a-17:0/i-21:0) (SMP0043390, PW044294)

Organism: Homo sapiens
Category: Disease

Description
Cardiolipin (CL) is an important component of the inner mitochondrial membrane where it constitutes about 20% of the total lipid composition. It is essential for the optimal function of numerous enzymes that are involved in mitochondrial energy metabolism. (Wikipedia) Cardiolipin biosynthesis occurs mainly in the mitochondria, but there also exists an alternative synthesis route for CDP-diacylglycerol that takes place in the endoplasmic reticulum. This second route may supplement this pathway. All membrane-localized enzymes are coloured dark green in the image. First, dihydroxyacetone phosphate (or glycerone phosphate) from glycolysis is used by the cytosolic enzyme glycerol-3-phosphate dehydrogenase [NAD(+)] to synthesize sn-glycerol 3-phosphate. Second, the mitochondrial outer membrane enzyme glycerol-3-phosphate acyltransferase esterifies an acyl-group to the sn-1 position of sn-glycerol 3-phosphate to form 1-acyl-sn-glycerol 3-phosphate (lysophosphatidic acid or LPA). Third, the enzyme 1-acyl-sn-glycerol-3-phosphate acyltransferase converts LPA into phosphatidic acid (PA or 1,2-diacyl-sn-glycerol 3-phosphate) by esterifying an acyl-group to the sn-2 position of the glycerol backbone. PA is then transferred to the inner mitochondrial membrane to continue cardiolipin synthesis. Fourth, magnesium-dependent phosphatidate cytidylyltransferase catalyzes the conversion of PA into CDP-diacylglycerol. Fifth, CDP-diacylglycerol--glycerol-3-phosphate 3-phosphatidyltransferase synthesizes phosphatidylglycerophosphate (PGP). Sixth, phosphatidylglycerophosphatase and protein-tyrosine phosphatase dephosphorylates PGP to form phosphatidylglycerol (PG). Last, cardiolipin synthase catalyzes the synthesis of cardiolipin by transferring a phosphatidyl group from a second CDP-diacylglycerol to PG. It requires a divalent metal cation cofactor. Newly synthesized cardiolipins undergo remodeling, a process carried out by the enzyme tafazzin. A mutated tafazzin gene disrupts this post-synthetic remodeling and causes Barth syndrome (BTHS), an X-linked human disease (PMID: 16973164). BTHS patients seem to lack acyl specificity and consequently, many potential cardiolipin species can exist (PMID: 16226238).

Proteins
Phosphatidate cytidylyltransferase 2 (CDS2, O95674); Cardiolipin synthase (CRLS1, Q9UJA2); CDP-diacylglycerol--glycerol-3-phosphate 3-phosphatidyltransferase, mitochondrial (PGS1, Q32NB8); Glycerol-3-phosphate acyltransferase 1, mitochondrial (GPAM, Q9HCL2); Glycerol-3-phosphate dehydrogenase [NAD(+)], cytoplasmic (GPD1, P21695); Phosphatidylglycerophosphatase and protein-tyrosine phosphatase 1 (PTPMT1, Q8WUK0); 1-acyl-sn-glycerol-3-phosphate acyltransferase epsilon (AGPAT5, Q9NUQ2)

Metabolites
(9Z,11Z)-Octadecadienoyl-CoA; Anteisotridecanoyl-CoA; CDP-DG(a-13:0/18:2(9Z,11Z)); CDP-DG(a-17:0/i-21:0); CL(a-13:0/18:2(9Z,11Z)/a-17:0/i-21:0); Coenzyme A; Cytidine monophosphate; Cytidine triphosphate; Dihydroxyacetone phosphate; Glycerol 3-phosphate; Hydrogen Ion; LPA(a-13:0/0:0); NAD; NADH; PA(a-13:0/18:2(9Z,11Z)); PG(a-13:0/18:2(9Z,11Z)); PGP(a-13:0/18:2(9Z,11Z)); Phosphate; Pyrophosphate; Water

Reactions and transport
1. NADH + Dihydroxyacetone phosphate + Hydrogen Ion => NAD + Glycerol 3-phosphate; catalysed by Glycerol-3-phosphate dehydrogenase [NAD(+)], cytoplasmic (GPD1)
2. Anteisotridecanoyl-CoA + Glycerol 3-phosphate => Coenzyme A + LPA(a-13:0/0:0); catalysed by Glycerol-3-phosphate acyltransferase 1, mitochondrial (GPAM)
3. LPA(a-13:0/0:0) + (9Z,11Z)-Octadecadienoyl-CoA => Coenzyme A + PA(a-13:0/18:2(9Z,11Z)); catalysed by 1-acyl-sn-glycerol-3-phosphate acyltransferase epsilon (AGPAT5)
4. Cytidine triphosphate + PA(a-13:0/18:2(9Z,11Z)) => CDP-DG(a-13:0/18:2(9Z,11Z)) + Pyrophosphate; catalysed by Phosphatidate cytidylyltransferase 2 (CDS2); EC 2.7.7.41
5. CDP-DG(a-13:0/18:2(9Z,11Z)) + Glycerol 3-phosphate => Cytidine monophosphate + PGP(a-13:0/18:2(9Z,11Z)); catalysed by CDP-diacylglycerol--glycerol-3-phosphate 3-phosphatidyltransferase, mitochondrial (PGS1); EC 2.7.8.5
6. Water + PGP(a-13:0/18:2(9Z,11Z)) => PG(a-13:0/18:2(9Z,11Z)) + Phosphate; catalysed by Phosphatidylglycerophosphatase and protein-tyrosine phosphatase 1 (PTPMT1)
7. PG(a-13:0/18:2(9Z,11Z)) + CDP-DG(a-17:0/i-21:0) => Cytidine monophosphate + CL(a-13:0/18:2(9Z,11Z)/a-17:0/i-21:0); catalysed by Cardiolipin synthase (CRLS1)

Linked pathways
Glycolysis via Dihydroxyacetone phosphate

References
PMID 16678169, PMID 21173190, PMID 22409430, PMID 18238778, PMID 16460752, PMID 24549054, PMID 7772607, PMID 14702039, PMID 17974005